One subsystem of EMBL GEMs Olsenella umbonata KHGC19, a genome-scale metabolic model of Olsenella umbonata KHGC19: 4 reactions and 1 gene.
The model file names no subsystems; reactions are grouped by the subsystem or pathway that their identifiers have in BiGG, VMH, KEGG or MetaCyc, so a group may be only a fragment of its pathway.

reaction | equation | compartment | EC | gene rule | PMID
6-phospho-beta-galactosidase | H2O + Lactose-6-phosphate -> D-Glucose + D-Galactose 6-phosphate | cytosol | - | WP_078687423.1 | -
Galactose-6-phosphate isomerase | D-Galactose 6-phosphate <-> D-Tagatose 6-phosphate | cytosol | - | - | -
Beta-glucuronidase (tryptophanyl) | H2O + Tryptophanyl-beta-D-glucuronide -> D-Glucuronate + H+ + L-Tryptophan | cytosol | - | - | -
Glucuronosyltransferase (tryptophanyl) | L-Tryptophan + UDP-D-glucuronate <-> UDP + Tryptophanyl-beta-D-glucuronide | cytosol | - | - | -

Subsystem: Galactose metabolism